. (ModelSEED/MicrobiomeNotebooks): Reactions with no subsystem (part 1 of 2)
Organism: an organism or community that the file does not name
312 reactions and 275 genes.

1. FACOAL160(ISO) (rxn05250_c0), EC 6.2.1.3
   ATP + CoA + fa6 → PPi + AMP + fa6coa  (cytosol)
   Genes: HPMDBE_00260 or HPMDBE_04030 or HPMDBE_09585 or HPMDBE_10655 or HPMDBE_16305 or HPMDBE_16390 or HPMDBE_20700

2. isohexadecanoyl-lipoteichoic acid synthesis (n=24), linked, unsubstituted (rxn10297_c0), EC 2.7.8.12
   24 CDPglycerol + Diglucosyl-1,2 diisohexadecanoylglycerol ⇌ 24 CMP + 24 H+ + Isohexadecanoyllipoteichoic acid (n=24), linked, unsubstituted  (cytosol)
   Genes: HPMDBE_21825

3. isohexadecanoyl-lipoteichoic acid synthesis (n=24), linked, glucose substituted (rxn10306_c0), EC 2.4.1.52
   24 UDP-glucose + Isohexadecanoyllipoteichoic acid (n=24), linked, unsubstituted ⇌ 24 UDP + Isohexadecanoyllipoteichoic acid (n=24), linked, glucose substituted  (cytosol)
   Genes: HPMDBE_00170 or HPMDBE_09410 or HPMDBE_16615

4. isohexadecanoyl-lipoteichoic acid synthesis (n=24), linked, N-acetylglucosamine substituted (rxn10315_c0), EC 2.7.8.-
   24 UDP-N-acetylglucosamine + Isohexadecanoyllipoteichoic acid (n=24), linked, unsubstituted ⇌ 24 UDP + Isohexadecanoyllipoteichoic acid (n=24), linked, N-acetyl-D-glucosamine  (cytosol)
   Genes: HPMDBE_00080 or HPMDBE_02340 or HPMDBE_03715 or HPMDBE_08155

5. [Acyl-carrier-protein] acetyltransferase (rxn05457_c0)
   CoA + Myristoyl-ACP ⇌ Myristoyl-CoA + ACP  (cytosol)
   Genes: HPMDBE_02550

6. stearyl-ACP:[acyl-carrier-protein] transferase (rxn05459_c0), EC 2.3.1.3
   CoA + H+ + Octodecanoyl-ACP ⇌ strcoa + ACP  (cytosol)
   Genes: HPMDBE_12095

7. acyl-[acyl-carrier-protein] synthetase  (n-C16:1) (rxn08017_c0), EC 6.2.1.20
   ATP + ACP + hexadecenoate → PPi + AMP + 2 H+ + Hexadecenoyl-ACP  (cytosol)
   Genes: HPMDBE_10660 or HPMDBE_16675 or HPMDBE_20620 or HPMDBE_20640 or HPMDBE_20685 or HPMDBE_20705

8. laurate-[acyl-carrier-protein] ligase (rxn08020_c0), EC 6.2.1.20
   ATP + ddca + ACP → PPi + AMP + H+ + Dodecanoyl-ACP  (cytosol)
   Genes: HPMDBE_10660 or HPMDBE_16675 or HPMDBE_20620 or HPMDBE_20640 or HPMDBE_20685 or HPMDBE_20705

9. glycerol-3-phosphate acyltransferase (C12:0) (rxn08546_c0), EC 2.3.1.15
   Glycerol-3-phosphate + Dodecanoyl-ACP → ACP + 1-dodecanoyl-sn-glycerol 3-phosphate  (cytosol)
   Genes: HPMDBE_10660 or HPMDBE_16675 or HPMDBE_20620 or HPMDBE_20640 or HPMDBE_20685 or HPMDBE_20705

10. acyl-[acyl-carrier-protein] synthetase  (n-C14:1) (rxn08015_c0), EC 6.2.1.20
   ATP + ACP + tetradecenoate → PPi + AMP + 2 H+ + Tetradecenoyl-ACP  (cytosol)
   Genes: HPMDBE_10660 or HPMDBE_16675 or HPMDBE_20620 or HPMDBE_20640 or HPMDBE_20685 or HPMDBE_20705

11. glycerol-3-phosphate acyltransferase (C14:1) (rxn08548_c0), EC 2.3.1.15
   2 H+ + Glycerol-3-phosphate + Tetradecenoyl-ACP → ACP + 1-tetradec-7-enoyl-sn-glycerol 3-phosphate  (cytosol)
   Genes: HPMDBE_10660 or HPMDBE_16675 or HPMDBE_20620 or HPMDBE_20640 or HPMDBE_20685 or HPMDBE_20705

12. GramNegativeBiomass (bio1)
   0.0332 DNA + 0.6256 Protein + 0.2202 mRNA + 0.00548423 CoM + 0.00548423 5-O-({[(2S)-1-{[(1S)-1-carboxylato-4-{[(1S)-1-carboxylato-4-{[(1S)-1,3-dicarboxylatopropyl]amino}-4-oxobutyl]amino}-4-oxobutyl]amino}-1-oxopropan-2-yl]oxy}phosphinato)-1-deoxy-1-(8-hydroxy-2,4-dioxo-2H-pyrimido[4,5-b]quinolin-3-id-10(4H)-yl)-D-ribitol + 0.00548423 Calomide + 0.00548423 HTP + 0.00548423 Tetrahydrofolate + 0.00548423 Acetyl-CoA + 0.00548423 CoA + 0.00548423 NAD + 0.00548423 NADH + 0.00548423 NADP + 0.00548423 NADPH + 0.00548423 Succinyl-CoA + 0.00548423 methanofuran b + 0.00548423 Putrescine + 0.00548423 Spermidine + 0.00548423 ACP + 0.0106068 2,3-bis-O-geranylgeranyl-sn-glycero-1-phosphoethanolamine + 0.0106068 (2S)-2,3-bis{[(3R,7R,11R)-3,7,11,15-tetramethylhexadecyl]oxy}propyl (1S,2R,3S,4S,5R,6R)-2,3,4,6-tetrahydroxy-5-(phosphonatooxy)cyclohexyl phosphate + 0.0106068 2,3-O-diphytanyl-sn-glycero-1-phospho-myo-inositol + 0.0106068 2,3-O-phytanyl-sn-glycero-1-phosphoethanolamine + 0.0106068 (2S,8S,12E,16E,20E)-2-azaniumyl-13,17,21,25-tetramethyl-5-oxido-8-{[(2E,6E,10E)-3,7,11,15-tetramethylhexadeca-2,6,10,14-tetraen-1-yl]oxy}-4,6,10-trioxa-5-phosphahexacosa-12,16,20,24-tetraen-1-oate 5-oxide + 0.0106068 (2S,8S,13R,17R,21R)-2-azaniumyl-13,17,21,25-tetramethyl-5-oxido-8-{[(3R,7R,11R)-3,7,11,15-tetramethylhexadecyl]oxy}-4,6,10-trioxa-5-phosphahexacosan-1-oate 5-oxide + 0.00432681 UDP-glucose + 0.00432681 UDP-galactose + 0.00432681 UDP-N-acetyl-D-galactosamine + 0.00432681 UDPglucuronate + 40 ATP + 40 H2O → 0.00548423 Dimethylbenzimidazole + 0.00548423 Cobinamide + 39.9945 ADP + 0.00548423 apo-ACP + 39.9945 Phosphate + 40 H+ + Biomass  (cytosol)

13. Lysophospholipase L1 (2-acylglycerophosphotidate, n-C14:1) (periplasm) (rxn08798_c0), EC 3.1.1.5
   H2O + 1-tetradec-7-enoyl-sn-glycerol 3-phosphate → 2 H+ + Glycerol-3-phosphate + tetradecenoate  (cytosol)
   Genes: HPMDBE_13090

14. Lysophospholipase L2 (2-acylglycerophosphotidate, n-C12:0) (rxn08817_c0), EC 3.1.1.5
   H2O + 2-dodecanoyl-sn-glycerol 3-phosphate ⇌ 2 H+ + Glycerol-3-phosphate + ddca  (cytosol)
   Genes: HPMDBE_13090

15. Lysophospholipase L1 (2-acylglycerophosphotidate, n-C12:0) (periplasm) (rxn08796_c0), EC 3.1.1.5
   H2O + 1-dodecanoyl-sn-glycerol 3-phosphate ⇌ H+ + Glycerol-3-phosphate + ddca  (cytosol)
   Genes: HPMDBE_13090

16. Lysophospholipase L2 (2-acylglycerophosphotidate, n-C18:1) (rxn08823_c0), EC 3.1.1.5
   H2O + 2-octadec-11-enoyl-sn-glycerol 3-phosphate ⇌ 2 H+ + Glycerol-3-phosphate + octadecenoate  (cytosol)
   Genes: HPMDBE_13090

17. Lysophospholipase L1 (2-acylglycerophosphotidate, n-C18:1) (periplasm) (rxn08802_c0), EC 3.1.1.5
   H2O + 1-octadec-11-enoyl-sn-glycerol 3-phosphate ⇌ 2 H+ + Glycerol-3-phosphate + octadecenoate  (cytosol)
   Genes: HPMDBE_13090

18. Lysophospholipase L1 (2-acylglycerophosphotidate, n-C16:0) (periplasm) (rxn08799_c0), EC 3.1.1.5
   H2O + 1-hexadecanoyl-sn-glycerol 3-phosphate ⇌ 2 H+ + Glycerol-3-phosphate + Palmitate  (cytosol)
   Genes: HPMDBE_13090

19. Lysophospholipase L2 (2-acylglycerophosphotidate, n-C18:0) (rxn08822_c0), EC 3.1.1.5
   H2O + 2-octadecanoyl-sn-glycerol 3-phosphate ⇌ 2 H+ + Glycerol-3-phosphate + ocdca  (cytosol)
   Genes: HPMDBE_13090

20. Lysophospholipase L1 (2-acylglycerophosphotidate, n-C18:0) (periplasm) (rxn08801_c0), EC 3.1.1.5
   H2O + 1-octadecanoyl-sn-glycerol 3-phosphate ⇌ H+ + Glycerol-3-phosphate + ocdca  (cytosol)
   Genes: HPMDBE_13090

21. Lysophospholipase L2 (2-acylglycerophosphotidate, n-C16:1) (rxn08821_c0), EC 3.1.1.5
   H2O + 2-hexadec-9-enoyl-sn-glycerol 3-phosphate ⇌ 2 H+ + Glycerol-3-phosphate + hexadecenoate  (cytosol)
   Genes: HPMDBE_13090

22. Lysophospholipase L2 (2-acylglycerophosphotidate, n-C16:0) (rxn08820_c0), EC 3.1.1.5
   H2O + 2-hexadecanoyl-sn-glycerol 3-phosphate ⇌ 2 H+ + Glycerol-3-phosphate + Palmitate  (cytosol)
   Genes: HPMDBE_13090

23. Lysophospholipase L2 (2-acylglycerophosphotidate, n-C14:0) (rxn08818_c0), EC 3.1.1.5
   H2O + 2-tetradecanoyl-sn-glycerol 3-phosphate ⇌ 2 H+ + Glycerol-3-phosphate + Myristic acid  (cytosol)
   Genes: HPMDBE_13090

24. Glycerophosphodiester phosphodiesterase (Glycerophosphoserine) (rxn08668_c0), EC 3.1.4.46
   H2O + Glycerophosphoserine ⇌ L-Serine + H+ + Glycerol-3-phosphate  (cytosol)
   Genes: HPMDBE_10255 or HPMDBE_22165

25. isohexadecanoyl-CDPdiacylglycerol-serine O-phosphatidyltransferase (rxn10231_c0), EC 2.7.8.8
   L-Serine + CDP-1,2-diisohexadecanoylglycerol → CMP + 2 H+ + Diisohexadecanoylphosphatidylserine  (cytosol)
   Genes: HPMDBE_15105

26. isohexadecanoyl-phosphatidylserine decarboxylase (rxn10237_c0), EC 4.1.1.65
   2 H+ + Diisohexadecanoylphosphatidylserine → CO2 + Diisohexadecanoylphosphatidylethanolamine  (cytosol)
   Genes: HPMDBE_15110

27. isotetradecanoyl-CDPdiacylglycerol-serine O-phosphatidyltransferase (rxn10228_c0), EC 2.7.8.8
   L-Serine + CDP-1,2-diisotetradecanoylglycerol → CMP + 2 H+ + Diisotetradecanoylphosphatidylserine  (cytosol)
   Genes: HPMDBE_15105

28. isotetradecanoyl-phosphatidylserine decarboxylase (rxn10234_c0), EC 4.1.1.65
   2 H+ + Diisotetradecanoylphosphatidylserine → CO2 + Diisotetradecanoylphosphatidylethanolamine  (cytosol)
   Genes: HPMDBE_15110

29. Phosphatidylserine syntase (n-C14:0) (rxn09206_c0), EC 2.7.8.8
   L-Serine + CDP-1,2-ditetradecanoylglycerol → CMP + 2 H+ + phosphatidylserine ditetradecanoyl  (cytosol)
   Genes: HPMDBE_15105

30. Phosphatidylserine decarboxylase (n-C14:0) (rxn09198_c0), EC 4.1.1.65
   2 H+ + phosphatidylserine ditetradecanoyl → CO2 + phosphatidylethanolamine ditetradecanoyl  (cytosol)
   Genes: HPMDBE_15110

31. Phosphatidylserine syntase (n-C16:1) (rxn09209_c0), EC 2.7.8.8
   L-Serine + CDP-1,2-dihexadec-9-enoylglycerol → CMP + 2 H+ + phosphatidylserine dihexadec-9-enoyl  (cytosol)
   Genes: HPMDBE_15105

32. Phosphatidylserine decarboxylase (n-C16:1) (rxn09201_c0), EC 4.1.1.65
   2 H+ + phosphatidylserine dihexadec-9-enoyl → CO2 + phosphatidylethanolamine dihexadec-9enoyl  (cytosol)
   Genes: HPMDBE_15110

33. anteisopentadecanoyl-CDPdiacylglycerol-serine O-phosphatidyltransferase (rxn10230_c0), EC 2.7.8.8
   L-Serine + CDP-1,2-dianteisopentadecanoylglycerol → CMP + 2 H+ + Dianteisopentadecanoylphosphatidylserine  (cytosol)
   Genes: HPMDBE_15105

34. anteisopentadecanoyl-phosphatidylserine decarboxylase (rxn10236_c0), EC 4.1.1.65
   2 H+ + Dianteisopentadecanoylphosphatidylserine → CO2 + Dianteisopentadecanoylphosphatidylethanolamine  (cytosol)
   Genes: HPMDBE_15110

35. anteisoheptadecanoyl-CDPdiacylglycerol-serine O-phosphatidyltransferase (rxn10227_c0), EC 2.7.8.8
   L-Serine + CDP-1,2-dianteisoheptadecanoylglycerol → CMP + 2 H+ + Dianteisoheptadecanoylphosphatidylserine  (cytosol)
   Genes: HPMDBE_15105

36. anteisoheptadecanoyl-phosphatidylserine decarboxylase (rxn10233_c0), EC 4.1.1.65
   2 H+ + Dianteisoheptadecanoylphosphatidylserine → CO2 + Dianteisoheptadecanoylphosphatidylethanolamine  (cytosol)
   Genes: HPMDBE_15110

37. Phosphatidylserine syntase (n-C18:0) (rxn09210_c0), EC 2.7.8.8
   L-Serine + CDP-1,2-dioctadecanoylglycerol → CMP + 2 H+ + phosphatidylserine dioctadecanoyl  (cytosol)
   Genes: HPMDBE_15105

38. Phosphatidylserine decarboxylase (n-C18:0) (rxn09202_c0), EC 4.1.1.65
   2 H+ + phosphatidylserine dioctadecanoyl → CO2 + phosphatidylethanolamine dioctadecanoyl  (cytosol)
   Genes: HPMDBE_15110

39. Protein synthesis (B. subtilis) (rxn05296_c0)
   0.760143 L-Alanine + 27.7021 H2O + 35.617 ATP + 0.437749 L-Arginine + 0.356744 L-Asparagine + 0.356744 L-Aspartate + 0.135503 L-Cysteine + 0.38947 L-Glutamine + 0.38947 L-Glutamate + 0.9066 Glycine + 0.140237 L-Histidine + 0.429905 L-Isoleucine + 0.666697 L-Leucine + 0.507799 L-Lysine + 0.227461 L-Methionine + 0.274117 L-Phenylalanine + 0.327128 L-Proline + 0.319284 L-Serine + 0.375405 L-Threonine + 0.0841142 L-Tryptophan + 0.204066 L-Tyrosine + 0.626262 L-Valine → Protein + 35.617 ADP + 35.617 Phosphate + 35.617 H+  (cytosol)
   Genes: HPMDBE_13240 and HPMDBE_13360 and HPMDBE_19845 and HPMDBE_12885 and HPMDBE_13305 and HPMDBE_04250 and HPMDBE_13310 and HPMDBE_15910 and HPMDBE_13370 and HPMDBE_07260 and HPMDBE_13390 and HPMDBE_22400 and HPMDBE_19835 and HPMDBE_16490 and HPMDBE_13230 and HPMDBE_12765 and HPMDBE_21585 and HPMDBE_12770 and HPMDBE_05155 and HPMDBE_13295 and HPMDBE_22405 and HPMDBE_04415 and HPMDBE_13345 and HPMDBE_02650 and HPMDBE_00775 and HPMDBE_20240 and HPMDBE_08065 and HPMDBE_21285 and HPMDBE_04255 and HPMDBE_13255 and HPMDBE_13340 and HPMDBE_01725 and HPMDBE_12835 and HPMDBE_13385 and HPMDBE_13245 and HPMDBE_19620 and HPMDBE_19840 and HPMDBE_16730 and HPMDBE_21635 and HPMDBE_13155 and HPMDBE_13355 and HPMDBE_13300 and HPMDBE_22395 and HPMDBE_01600 and HPMDBE_08050 and HPMDBE_13285 and HPMDBE_09525 and HPMDBE_13290 and HPMDBE_14995 and HPMDBE_13250 and HPMDBE_12780 and HPMDBE_04410 and HPMDBE_17505 and HPMDBE_13375 and HPMDBE_13335 and HPMDBE_03080 and HPMDBE_16380 and HPMDBE_13675 and HPMDBE_01595 and HPMDBE_20520 and HPMDBE_13350 and HPMDBE_13275 and HPMDBE_04240 and HPMDBE_11275 and HPMDBE_13330 and HPMDBE_17780 and HPMDBE_12775 and HPMDBE_13325 and HPMDBE_13365 and HPMDBE_13315 and HPMDBE_13280 and HPMDBE_13320 and HPMDBE_10020

40. Phosphatidylserine syntase (n-C12:0) (rxn09205_c0), EC 2.7.8.8
   L-Serine + CDP-1,2-didodecanoylglycerol → CMP + 2 H+ + phosphatidylserine didodecanoyl  (cytosol)
   Genes: HPMDBE_15105

41. Phosphatidylserine decarboxylase (n-C12:0) (rxn09197_c0), EC 4.1.1.65
   2 H+ + phosphatidylserine didodecanoyl → CO2 + phosphatidylethanolamine didodecanoyl  (cytosol)
   Genes: HPMDBE_15110

42. isopentadecanoyl-CDPdiacylglycerol-serine O-phosphatidyltransferase (rxn10229_c0), EC 2.7.8.8
   L-Serine + CDP-1,2-diisopentadecanoylglycerol → CMP + 2 H+ + Diisopentadecanoylphosphatidylserine  (cytosol)
   Genes: HPMDBE_15105

43. isopentadecanoyl-phosphatidylserine decarboxylase (rxn10235_c0), EC 4.1.1.65
   2 H+ + Diisopentadecanoylphosphatidylserine → CO2 + Diisopentadecanoylphosphatidylethanolamine  (cytosol)
   Genes: HPMDBE_15110

44. isoheptadecanoyl-CDPdiacylglycerol-serine O-phosphatidyltransferase (rxn10226_c0), EC 2.7.8.8
   L-Serine + CDP-1,2-diisoheptadecanoylglycerol → CMP + 2 H+ + Diisoheptadecanoylphosphatidylserine  (cytosol)
   Genes: HPMDBE_15105

45. isoheptadecanoyl-phosphatidylserine decarboxylase (rxn10232_c0), EC 4.1.1.65
   2 H+ + Diisoheptadecanoylphosphatidylserine → CO2 + Diisoheptadecanoylphosphatidylethanolamine  (cytosol)
   Genes: HPMDBE_15110

46. Phosphatidylserine syntase (n-C18:1) (rxn09211_c0), EC 2.7.8.8
   L-Serine + CDP-1,2-dioctadec-11-enoylglycerol → CMP + 2 H+ + phosphatidylserine dioctadec-11-enoyl  (cytosol)
   Genes: HPMDBE_15105

47. Phosphatidylserine decarboxylase (n-C18:1) (rxn09203_c0), EC 4.1.1.65
   2 H+ + phosphatidylserine dioctadec-11-enoyl → CO2 + phosphatidylethanolamine dioctadec-11-enoyl  (cytosol)
   Genes: HPMDBE_15110

48. Phosphatidylserine syntase (n-C14:1) (rxn09207_c0), EC 2.7.8.8
   L-Serine + CDP-1,2-ditetradec-7-enoylglycerol → CMP + 2 H+ + phosphatidylserine ditetradec-7-enoyl  (cytosol)
   Genes: HPMDBE_15105

49. Phosphatidylserine decarboxylase (n-C14:1) (rxn09199_c0), EC 4.1.1.65
   2 H+ + phosphatidylserine ditetradec-7-enoyl → CO2 + phosphatidylethanolamine ditetradec-7-enoyl  (cytosol)
   Genes: HPMDBE_15110

50. Phosphatidylserine syntase (n-C16:0) (rxn09208_c0), EC 2.7.8.8
   L-Serine + CDP-1,2-dihexadecanoylglycerol → CMP + 2 H+ + phosphatidylserine dihexadecanoyl  (cytosol)
   Genes: HPMDBE_15105

51. Phosphatidylserine decarboxylase (n-C16:0) (rxn09200_c0), EC 4.1.1.65
   2 H+ + phosphatidylserine dihexadecanoyl → CO2 + phosphatidylethanolamine dihexadecanoyl  (cytosol)
   Genes: HPMDBE_15110

52. glycerol-3-phosphate acyltransferase (C16:0) (rxn08549_c0), EC 2.3.1.15
   2 H+ + Glycerol-3-phosphate + Palmitoyl-ACP → ACP + 1-hexadecanoyl-sn-glycerol 3-phosphate  (cytosol)
   Genes: HPMDBE_10660 or HPMDBE_16675 or HPMDBE_20620 or HPMDBE_20640 or HPMDBE_20685 or HPMDBE_20705

53. Lysophospholipase L1 (2-acylglycerophosphotidate, n-C16:1) (periplasm) (rxn08800_c0), EC 3.1.1.5
   H2O + 1-hexadec-9-enoyl-sn-glycerol 3-phosphate ⇌ 2 H+ + Glycerol-3-phosphate + hexadecenoate  (cytosol)
   Genes: HPMDBE_13090

54. Lysophospholipase L1 (2-acylglycerophosphotidate, n-C14:0) (periplasm) (rxn08797_c0), EC 3.1.1.5
   H2O + 1-tetradecanoyl-sn-glycerol 3-phosphate ⇌ H+ + Glycerol-3-phosphate + Myristic acid  (cytosol)
   Genes: HPMDBE_13090

55. Lysophospholipase L2 (2-acylglycerophosphoethanolamine, n-C14:0) (rxn08839_c0), EC 3.1.1.5
   H2O + 2-Acyl-sn-glycero-3-phosphoethanolamine tetradecanoyl ⇌ H+ + Glycerophosphoethanolamine + Myristic acid  (cytosol)
   Genes: HPMDBE_13090

56. Lysophospholipase L1 (2-acylglycerophosphoethanolamine, n-C16:1) (periplasm) (rxn08807_c0), EC 3.1.1.5
   H2O + 1-Acyl-sn-glycero-3-phosphoethanolamine hexadec-9-enoyl ⇌ H+ + Glycerophosphoethanolamine + hexadecenoate  (cytosol)
   Genes: HPMDBE_13090

57. Lysophospholipase L2 (2-acylglycerophosphoethanolamine, n-C12:0) (rxn08838_c0), EC 3.1.1.5
   H2O + 2-Acyl-sn-glycero-3-phosphoethanolamine dodecanoyl ⇌ H+ + Glycerophosphoethanolamine + ddca  (cytosol)
   Genes: HPMDBE_13090

58. Lysophospholipase L1 (2-acylglycerophosphoethanolamine, n-C18:1) (periplasm) (rxn08809_c0), EC 3.1.1.5
   H2O + L-2-Lysophosphatidylethanolamine ⇌ H+ + Glycerophosphoethanolamine + octadecenoate  (cytosol)
   Genes: HPMDBE_13090

59. Lysophospholipase L2 (2-acylglycerophosphoethanolamine, n-C16:0) (rxn08841_c0), EC 3.1.1.5
   H2O + 2-Acyl-sn-glycero-3-phosphoethanolamine (n-C16:0) ⇌ H+ + Palmitate + Glycerophosphoethanolamine  (cytosol)
   Genes: HPMDBE_13090

60. Lysophospholipase L1 (2-acylglycerophosphoglycerol, n-C16:0) (periplasm) (rxn08813_c0), EC 3.1.1.5
   H2O + 1-Acyl-sn-glycero-3-phosphoglycerol hexadecanoyl ⇌ H+ + Palmitate + Glycerophosphoglycerol  (cytosol)
   Genes: HPMDBE_13090

61. Lysophospholipase L2 (2-acylglycerophosphoglycerol, n-C16:0) (rxn08848_c0), EC 3.1.1.5
   H2O + 2-Acyl-sn-glycero-3-phosphoglycerol hexadecanoyl ⇌ H+ + Palmitate + Glycerophosphoglycerol  (cytosol)
   Genes: HPMDBE_13090

62. Lysophospholipase L1 (2-acylglycerophosphoethanolamine, n-C16:0) (periplasm) (rxn08806_c0), EC 3.1.1.5
   H2O + 1-Acyl-sn-glycero-3-phosphoethanolamine hexadecanoyl ⇌ H+ + Palmitate + Glycerophosphoethanolamine  (cytosol)
   Genes: HPMDBE_13090

63. Lysophospholipase L2 (2-acylglycerophosphoethanolamine, n-C18:1) (rxn08844_c0), EC 3.1.1.5
   H2O + 2-Acyl-sn-glycero-3-phosphoethanolamine octadec-11-enoyl ⇌ H+ + Glycerophosphoethanolamine + octadecenoate  (cytosol)
   Genes: HPMDBE_13090

64. Lysophospholipase L2 (2-acylglycerophosphoethanolamine, n-C18:0) (rxn08843_c0), EC 3.1.1.5
   H2O + 2-Acyl-sn-glycero-3-phosphoethanolamine (n-C18:0) ⇌ H+ + Glycerophosphoethanolamine + ocdca  (cytosol)
   Genes: HPMDBE_13090

65. Lysophospholipase L1 (2-acylglycerophosphoethanolamine, n-C14:0) (periplasm) (rxn08804_c0), EC 3.1.1.5
   H2O + 1-Acyl-sn-glycero-3-phosphoethanolamine tetradecanoyl ⇌ H+ + Glycerophosphoethanolamine + Myristic acid  (cytosol)
   Genes: HPMDBE_13090

66. Lysophospholipase L1 (2-acylglycerophosphoethanolamine, n-C12:0) (periplasm) (rxn08803_c0), EC 3.1.1.5
   H2O + 1-Acyl-sn-glycero-3-phosphoethanolamine dodecanoyl ⇌ H+ + Glycerophosphoethanolamine + ddca  (cytosol)
   Genes: HPMDBE_13090

67. Lysophospholipase L1 (2-acylglycerophosphoethanolamine, n-C14:1) (periplasm) (rxn08805_c0), EC 3.1.1.5
   H2O + 1-Acyl-sn-glycero-3-phosphoethanolamine tetradec-7-enoyl ⇌ H+ + Glycerophosphoethanolamine + tetradecenoate  (cytosol)
   Genes: HPMDBE_13090

68. Lysophospholipase L2 (2-acylglycerophosphoethanolamine, n-C16:1) (rxn08842_c0), EC 3.1.1.5
   H2O + 2-Acyl-sn-glycero-3-phosphoethanolamine hexadec-9-enoyl ⇌ H+ + Glycerophosphoethanolamine + hexadecenoate  (cytosol)
   Genes: HPMDBE_13090

69. Lysophospholipase L1 (2-acylglycerophosphoglycerol, n-C16:1) (periplasm) (rxn08814_c0), EC 3.1.1.5
   H2O + 1-Acyl-sn-glycero-3-phosphoglycerol hexadec-9-enoyl ⇌ H+ + Glycerophosphoglycerol + hexadecenoate  (cytosol)
   Genes: HPMDBE_13090

70. Glycerophosphodiester phosphodiesterase (Glycerophosphoglycerol) (rxn08669_c0), EC 3.1.4.46
   H2O + Glycerophosphoglycerol → H+ + Glycerol-3-phosphate + Glycerol  (cytosol)
   Genes: HPMDBE_10255 or HPMDBE_22165

71. Lysophospholipase L2 (2-acylglycerophosphoglycerol, n-C12:0) (rxn08845_c0), EC 3.1.1.5
   H2O + 2-Acyl-sn-glycero-3-phosphoglycerol dodecanoyl ⇌ H+ + ddca + Glycerophosphoglycerol  (cytosol)
   Genes: HPMDBE_13090

72. Lysophospholipase L1 (2-acylglycerophosphoglycerol, n-C12:0) (periplasm) (rxn08810_c0), EC 3.1.1.5
   H2O + 1-Acyl-sn-glycero-3-phosphoglycerol dodecanoyl ⇌ H+ + ddca + Glycerophosphoglycerol  (cytosol)
   Genes: HPMDBE_13090

73. Lysophospholipase L1 (2-acylglycerophosphoglycerol, n-C18:0) (periplasm) (rxn08815_c0), EC 3.1.1.5
   H2O + 1-Acyl-sn-glycero-3-phosphoglycerol octadecanoyl ⇌ H+ + ocdca + Glycerophosphoglycerol  (cytosol)
   Genes: HPMDBE_13090

74. Phospholipase A1 (phosphatidate, n-C18:0) (periplasm) (rxn09128_c0), EC 3.1.1.32
   H2O + 1,2-dioctadecanoyl-sn-glycerol 3-phosphate ⇌ H+ + ocdca + 2-octadecanoyl-sn-glycerol 3-phosphate  (cytosol)
   Genes: HPMDBE_00380

75. Lysophospholipase L2 (2-acylglycerophosphoglycerol, n-C18:0) (rxn08850_c0), EC 3.1.1.5
   H2O + 2-Acyl-sn-glycero-3-phosphoglycerol octadecanoyl ⇌ H+ + ocdca + Glycerophosphoglycerol  (cytosol)
   Genes: HPMDBE_13090

76. Lysophospholipase L1 (2-acylglycerophosphoglycerol, n-C14:1) (periplasm) (rxn08812_c0), EC 3.1.1.5
   H2O + 1-Acyl-sn-glycero-3-phosphoglycerol tetradec-7-enoyl ⇌ H+ + Glycerophosphoglycerol + tetradecenoate  (cytosol)
   Genes: HPMDBE_13090

77. Lysophospholipase L2 (2-acylglycerophosphoglycerol, n-C14:0) (rxn08846_c0), EC 3.1.1.5
   H2O + 2-Acyl-sn-glycero-3-phosphoglycerol tetradecanoyl ⇌ H+ + Glycerophosphoglycerol + Myristic acid  (cytosol)
   Genes: HPMDBE_13090

78. Lysophospholipase L2 (2-acylglycerophosphoglycerol, n-C18:1) (rxn08851_c0), EC 3.1.1.5
   H2O + 2-Acyl-sn-glycero-3-phosphoglycerol octadec-11-enoyl ⇌ H+ + Glycerophosphoglycerol + octadecenoate  (cytosol)
   Genes: HPMDBE_13090

79. Lysophospholipase L1 (2-acylglycerophosphoglycerol, n-C14:0) (periplasm) (rxn08811_c0), EC 3.1.1.5
   H2O + 1-Acyl-sn-glycero-3-phosphoglycerol tetradecanoyl ⇌ H+ + Glycerophosphoglycerol + Myristic acid  (cytosol)
   Genes: HPMDBE_13090

80. Lysophospholipase L1 (2-acylglycerophosphoglycerol, n-C18:1) (periplasm) (rxn08816_c0), EC 3.1.1.5
   H2O + 1-Acyl-sn-glycero-3-phosphoglycerol octadec-11-enoyl ⇌ H+ + Glycerophosphoglycerol + octadecenoate  (cytosol)
   Genes: HPMDBE_13090

81. Lysophospholipase L2 (2-acylglycerophosphoglycerol, n-C16:1) (rxn08849_c0), EC 3.1.1.5
   H2O + 2-Acyl-sn-glycero-3-phosphoglycerol hexadec-9-enoyl ⇌ H+ + Glycerophosphoglycerol + hexadecenoate  (cytosol)
   Genes: HPMDBE_13090

82. fatty-acid--CoA ligase (hexadecenoate), peroxisomal (rxn09450_c0)
   ATP + CoA + hexadecenoate → PPi + AMP + Hexadecenoyl-CoA  (cytosol)
   Genes: HPMDBE_00260 or HPMDBE_04030 or HPMDBE_09585 or HPMDBE_10655 or HPMDBE_16305 or HPMDBE_16390 or HPMDBE_20700

83. fatty-acid--CoA ligase (octadecenoate) (rxn09448_c0)
   ATP + CoA + octadecenoate → PPi + AMP + Octadecenoyl-CoA  (cytosol)
   Genes: HPMDBE_00260 or HPMDBE_04030 or HPMDBE_09585 or HPMDBE_10655 or HPMDBE_16305 or HPMDBE_16390 or HPMDBE_20700

84. aminopeptidase (rxn12637_c0), EC 3.4.13.18
   H2O + gly-asp-L ⇌ Glycine + L-Aspartate  (cytosol)
   Genes: HPMDBE_13265 or HPMDBE_18265 or HPMDBE_05655 or HPMDBE_02580 or HPMDBE_02580

85. Gly-Phe aminopeptidase (rxn12846_c0), EC 3.4.11.2
   H2O + Gly-Phe ⇌ Glycine + L-Phenylalanine  (cytosol)
   Genes: HPMDBE_13265 or HPMDBE_18265 or HPMDBE_05655 or HPMDBE_02580 or HPMDBE_02580

86. aminopeptidase (rxn12641_c0), EC 3.4.13.18
   H2O + L-alanylglycine ⇌ Glycine + L-Alanine  (cytosol)
   Genes: HPMDBE_13265 or HPMDBE_18265 or HPMDBE_05655 or HPMDBE_02580 or HPMDBE_02580

87. Gly-Try aminopeptidase (rxn12847_c0), EC 3.4.11.2
   H2O + Gly-Tyr ⇌ Glycine + L-Tyrosine  (cytosol)
   Genes: HPMDBE_13265 or HPMDBE_18265 or HPMDBE_05655 or HPMDBE_02580 or HPMDBE_02580

88. aminopeptidase (rxn12646_c0), EC 3.4.13.18
   H2O + Gly-Gln ⇌ Glycine + L-Glutamine  (cytosol)
   Genes: HPMDBE_13265 or HPMDBE_18265 or HPMDBE_05655 or HPMDBE_02580 or HPMDBE_02580

89. Gly-Cys aminopeptidase (rxn12844_c0), EC 3.4.11.2
   H2O + Gly-Cys ⇌ Glycine + L-Cysteine  (cytosol)
   Genes: HPMDBE_13265 or HPMDBE_18265 or HPMDBE_05655 or HPMDBE_02580 or HPMDBE_02580

90. methionyl aminopeptidase (rxn12634_c0)
   H2O + gly-glu-L ⇌ L-Glutamate + Glycine  (cytosol)
   Genes: HPMDBE_13265 or HPMDBE_18265 or HPMDBE_05655 or HPMDBE_02580 or HPMDBE_02580

91. 10-Formyltetrahydrofolate:L-glutamate ligase (ADP-forming) (rxn01210_c0), EC 6.3.2.12, 6.3.2.17
   ATP + L-Glutamate + 10-Formyltetrahydrofolate → ADP + Phosphate + H+ + 10-Formyl-THF-L-glutamate  (cytosol)
   Genes: HPMDBE_04560 and HPMDBE_04560

92. methionyl aminopeptidase (rxn12640_c0)
   H2O + ala-L-glu-L ⇌ L-Glutamate + L-Alanine  (cytosol)
   Genes: HPMDBE_13265 or HPMDBE_18265 or HPMDBE_05655 or HPMDBE_02580 or HPMDBE_02580

93. methionyl aminopeptidase (rxn12644_c0)
   H2O + ala-L-Thr-L ⇌ L-Alanine + L-Threonine  (cytosol)
   Genes: HPMDBE_13265 or HPMDBE_18265 or HPMDBE_05655 or HPMDBE_02580 or HPMDBE_02580

94. aminopeptidase (rxn12639_c0), EC 3.4.13.18
   H2O + Ala-Gln ⇌ L-Alanine + L-Glutamine  (cytosol)
   Genes: HPMDBE_05655

95. aminopeptidase (rxn12633_c0), EC 3.4.13.18
   H2O + ala-L-asp-L ⇌ L-Alanine + L-Aspartate  (cytosol)
   Genes: HPMDBE_13265 or HPMDBE_18265 or HPMDBE_05655 or HPMDBE_02580 or HPMDBE_02580

96. aminopeptidase (rxn12642_c0), EC 3.4.13.18
   H2O + Ala-His ⇌ L-Alanine + L-Histidine  (cytosol)
   Genes: HPMDBE_13265 or HPMDBE_18265 or HPMDBE_05655 or HPMDBE_02580 or HPMDBE_02580

97. methionyl aminopeptidase (rxn12636_c0)
   H2O + H+ + met-L-ala-L ⇌ L-Alanine + L-Methionine  (cytosol)
   Genes: HPMDBE_13265 or HPMDBE_18265 or HPMDBE_05655 or HPMDBE_02580 or HPMDBE_02580

98. L-methionine:thioredoxin-disulfide S-oxidoreductase [L-methionine (R)-S-oxide-forming] (rxn07439_c0), EC 1.8.4.14
   H2O + L-Methionine + trdox ⇌ trdrd + L-Methionine (R)-S-oxide  (cytosol)
   Genes: HPMDBE_07025

99. O3-acetyl-L-serine:thiosulfate 2-amino-2-carboxyethyltransferase (reducing, L-cysteine-forming) (rxn05733_c0), EC 2.5.1.47, 2.5.1.49
   H2S2O3 + O-Acetyl-L-serine + trdrd → Acetate + H+ + Sulfite + L-Cysteine + trdox  (cytosol)
   Genes: HPMDBE_05680

100. 7-mercaptoheptanoate synthase (rxn10424_c0)
   7-oxoheptanoic acid + NADH + H+ + L-Cysteine → 7-mercaptoheptanoic acid + NAD + L-Serine  (cytosol)

101. peptide-methionine:thioredoxin-disulfide S-oxidoreductase (rxn07438_c0), EC 1.8.4.12
   H2O + trdox + Peptide-L-methionine ⇌ trdrd + Peptide-L-methionine (R)-S-oxide  (cytosol)
   Genes: HPMDBE_11950

102. hydrogen peroxide reductase (thioredoxin) (rxn09296_c0), EC 1.11.1.-
   H2O2 + trdrd → 2 H2O + trdox  (cytosol)
   Genes: HPMDBE_08330

103. aminopeptidase (rxn12635_c0), EC 3.4.13.18
   H2O + Gly-Met ⇌ Glycine + L-Methionine  (cytosol)
   Genes: HPMDBE_13265 or HPMDBE_18265 or HPMDBE_05655 or HPMDBE_02580 or HPMDBE_02580

104. Gly-Leu aminopeptidase (rxn12845_c0), EC 3.4.11.2
   H2O + Gly-Leu ⇌ Glycine + L-Leucine  (cytosol)
   Genes: HPMDBE_13265 or HPMDBE_18265 or HPMDBE_05655 or HPMDBE_02580 or HPMDBE_02580

105. methionyl aminopeptidase (rxn12645_c0)
   H2O + gly-asn-L ⇌ Glycine + L-Asparagine  (cytosol)
   Genes: HPMDBE_13265 or HPMDBE_18265 or HPMDBE_05655 or HPMDBE_02580 or HPMDBE_02580

106. Sulfate adenyltransferase (rxn09240_c0)
   H2O + ATP + GTP + Sulfate → Phosphate + PPi + GDP + H+ + APS  (cytosol)
   Genes: HPMDBE_04945 and HPMDBE_04940

107. O-Succinylbenzoyl-CoA 1,4-dihydroxy-2-naphthoate-lyase (rxn02898_c0), EC 4.1.3.36
   Succinylbenzoyl-CoA → CoA + 1-4-Dihydroxy-2-naphthoate  (cytosol)
   Genes: HPMDBE_06815

108. succinate dehyrdogenase (rxn10126_c0)
   FADH2 + Ubiquinone-8 → FAD + H+ + Ubiquinol-8  (cytosol)
   Genes: HPMDBE_18550 and HPMDBE_18545

109. 1-tetradecanoyl-sn-glycerol 3-phosphate O-acyltransferase (n-C14:0) (rxn08084_c0), EC 2.3.1.51
   H+ + Myristoyl-ACP + 1-tetradecanoyl-sn-glycerol 3-phosphate → ACP + 1,2-ditetradecanoyl-sn-glycerol 3-phosphate  (cytosol)
   Genes: HPMDBE_13100

110. CDP-diacylglycerol synthetase (n-C14:0) (rxn08307_c0), EC 2.7.7.41
   CTP + 1,2-ditetradecanoyl-sn-glycerol 3-phosphate → PPi + H+ + CDP-1,2-ditetradecanoylglycerol  (cytosol)
   Genes: HPMDBE_10820

111. Lactose galactohydrolase (rxn00816_c0), EC 3.2.1.108, 3.2.1.23
   H2O + LACT ⇌ D-Glucose + Galactose  (cytosol)
   Genes: HPMDBE_01190 or HPMDBE_05745 or HPMDBE_08175 or HPMDBE_09055 or HPMDBE_09850 or HPMDBE_11425 or HPMDBE_18040 or HPMDBE_18155 or HPMDBE_18785

112. Maltodextrin glucosidase (maltopentaose) (rxn08934_c0)
   H2O + Maltopentaose ⇌ D-Glucose + Maltotetraose  (cytosol)
   Genes: HPMDBE_20185

113. Maltodextrin glucosidase (maltohexaose) (rxn08935_c0)
   H2O + Maltohexaose ⇌ D-Glucose + Maltopentaose  (cytosol)
   Genes: HPMDBE_20185

114. Maltodextrin glucosidase (maltotetraose) (rxn08933_c0)
   H2O + Maltotetraose ⇌ D-Glucose + Amylotriose  (cytosol)
   Genes: HPMDBE_05310 or HPMDBE_05465

115. D-glucose aldose-ketose-isomerase (rxn00223_c0), EC 5.3.1.5
   D-Glucose ⇌ D-Fructose  (cytosol)
   Genes: HPMDBE_04870

116. ATP:D-fructose 6-phosphotransferase (rxn00547_c0), EC 2.7.1.1, 2.7.1.4
   ATP + D-Fructose → ADP + H+ + D-fructose-6-phosphate  (cytosol)
   Genes: HPMDBE_08875 or HPMDBE_17060 or HPMDBE_19210

117. D-mannose-6-phosphate aldose-ketose-isomerase (rxn00559_c0), EC 5.3.1.8
   D-mannose-6-phosphate ⇌ D-fructose-6-phosphate  (cytosol)
   Genes: HPMDBE_03005 or HPMDBE_03505 or HPMDBE_03005 or HPMDBE_03505

118. D-glucose-6-phosphate aldose-ketose-isomerase (rxn00558_c0), EC 5.3.1.9
   D-glucose-6-phosphate ⇌ D-fructose-6-phosphate  (cytosol)
   Genes: HPMDBE_00765 or HPMDBE_18760 or HPMDBE_18770 or HPMDBE_18760 or HPMDBE_18770

119. Maltodextrin glucosidase (maltoheptaose) (rxn08936_c0)
   H2O + Maltoheptaose ⇌ D-Glucose + Maltohexaose  (cytosol)
   Genes: HPMDBE_05310 or HPMDBE_05465

120. beta-glucosidase (methyl-alpha-D-glucoside) (rxn09978_c0), EC 3.2.1.21
   H2O + alpha-Methyl-D-glucoside ⇌ D-Glucose + Methanol  (cytosol)
   Genes: HPMDBE_03590 or HPMDBE_03595 or HPMDBE_03600 or HPMDBE_07135 or HPMDBE_10400 or HPMDBE_13615 or HPMDBE_17825 or HPMDBE_17830 or HPMDBE_17835 or HPMDBE_18045 or HPMDBE_22730

121. beta-glucosidase (rxn09979_c0), EC 3.2.1.21
   H2O + beta-Methylglucoside ⇌ D-Glucose + Methanol  (cytosol)
   Genes: HPMDBE_03590 or HPMDBE_03595 or HPMDBE_03600 or HPMDBE_07135 or HPMDBE_10400 or HPMDBE_13615 or HPMDBE_17825 or HPMDBE_17830 or HPMDBE_17835 or HPMDBE_18045 or HPMDBE_22730

122. Amylomaltase (maltohexaose) (rxn08129_c0), EC 2.4.1.25
   Maltose + Maltohexaose ⇌ D-Glucose + Maltoheptaose  (cytosol)
   Genes: HPMDBE_00015

123. Maltodextrin phosphorylase (maltohexaose) (rxn08942_c0)
   Phosphate + Maltohexaose ⇌ Glucose-1-phosphate + Maltopentaose  (cytosol)
   Genes: HPMDBE_11745 or HPMDBE_19955

124. Maltodextrin phosphorylase (maltopentaose) (rxn08941_c0)
   Phosphate + Maltopentaose ⇌ Glucose-1-phosphate + Maltotetraose  (cytosol)
   Genes: HPMDBE_11745 or HPMDBE_19955

125. 1,4-alpha-glucan-branching enzyme (rxn05740_c0)
   Phosphate + Glycogen ⇌ Glucose-1-phosphate + glycogen(n-1)  (cytosol)
   Genes: HPMDBE_11745 or HPMDBE_19955

126. diacylglycerol kinase (n-C14:1) (rxn08296_c0), EC 2.7.1.107
   ATP + 1,2-Diacyl-sn-glycerol ditetradec-7-enoyl → ADP + 1,2-ditetradec-7-enoyl-sn-glycerol 3-phosphate  (cytosol)
   Genes: HPMDBE_11315

127. CDP-diacylglycerol synthetase (n-C14:1) (rxn08308_c0), EC 2.7.7.41
   CTP + 1,2-ditetradec-7-enoyl-sn-glycerol 3-phosphate → PPi + H+ + CDP-1,2-ditetradec-7-enoylglycerol  (cytosol)
   Genes: HPMDBE_10820

128. anteisoheptadecanoyl-Diacylglycerol kinase (rxn10254_c0), EC 2.7.1.107
   ATP + 1,2-Dianteisoheptadecanoyl-sn-glycerol ⇌ ADP + 1,2-dianteisoheptadecanoyl-sn-glycerol 3-phosphate  (cytosol)
   Genes: HPMDBE_11315

129. anteisoheptadecanoyl-phosphatidate cytidylyltransferase (rxn10221_c0), EC 2.7.7.41
   CTP + 1,2-dianteisoheptadecanoyl-sn-glycerol 3-phosphate → PPi + H+ + CDP-1,2-dianteisoheptadecanoylglycerol  (cytosol)
   Genes: HPMDBE_10820

130. 6-methyl-trans-oct-2-enoyl-ACP:NAD+ oxidoreductase (A-specific) (rxn05434_c0), EC 1.3.1.0
   NADH + H+ + 6-methyl-trans-oct-2-enoyl-ACP → NAD + 6-methyl-octanoyl-ACP  (cytosol)
   Genes: HPMDBE_19260

131. 12-methyl-trans-tetra-dec-2-enoyl-ACP:NAD+ oxidoreductase (A-specific) (rxn05437_c0), EC 1.3.1.0
   NADH + H+ + 12-methyl-trans-tetra-dec-2-enoyl-ACP → NAD + 12-methyl-tetra-decanoyl-ACP  (cytosol)
   Genes: HPMDBE_19260

132. 13-methyl-3-oxo-tetra-decanoyl-ACP:NADP+ oxidoreductase (rxn05401_c0), EC 1.1.1.0
   NADPH + H+ + 13-methyl-3-oxo-tetra-decanoyl-ACP ⇌ NADP + 13-methyl-3-hydroxy-tetra-decanoyl-ACP  (cytosol)
   Genes: HPMDBE_08940

133. ATP:L-selenomethione S-adenosyltransferase (rxn03264_c0), EC 2.5.1.6
   H2O + ATP + Selenomethionine → Phosphate + PPi + H+ + Se-Adenosylselenomethionine  (cytosol)
   Genes: HPMDBE_13485

134. 8-methyl-3-oxo-nonanoyl-ACP:NADP+ oxidoreductase (rxn05418_c0), EC 1.1.1.0
   NADPH + H+ + 8-methyl-3-oxo-nonanoyl-ACP ⇌ NADP + 8-methyl-3-hydroxy-nonanoyl-ACP  (cytosol)
   Genes: HPMDBE_08940

135. NAD kinase (dTTP) (rxn10060_c0), EC 2.7.1.23
   NAD + TTP → NADP + H+ + dTDP  (cytosol)
   Genes: HPMDBE_09210

136. methionyl aminopeptidase (rxn12638_c0)
   H2O + gly-pro-L → Glycine + L-Proline  (cytosol)
   Genes: HPMDBE_13265 or HPMDBE_18265 or HPMDBE_05655 or HPMDBE_02580 or HPMDBE_02580

137. proline oxidase (rxn13741_c0), EC 1.5.1.2
   L-Proline + Ubiquinone-8 → H+ + 1-Pyrroline-5-carboxylate + Ubiquinol-8  (cytosol)
   Genes: HPMDBE_12690

138. FACOAL150(anteiso) (rxn05248_c0), EC 6.2.1.3
   ATP + CoA + fa4 → PPi + AMP + fa4coa  (cytosol)
   Genes: HPMDBE_00260 or HPMDBE_04030 or HPMDBE_09585 or HPMDBE_10655 or HPMDBE_16305 or HPMDBE_16390 or HPMDBE_20700

139. UDP-N-acetyl-D-mannosaminuronic acid transferase (rxn08045_c0)
   Undecaprenyl diphospho N-acetyl-glucosamine + UDP-N-acetyl-D-mannosaminouronate ⇌ UDP + Undecaprenyl-diphospho-N-acetylglucosamine-N-acetylmannosaminuronate  (cytosol)
   Genes: HPMDBE_00215

140. isopentadecanoyl-Diacylglycerol kinase (rxn10256_c0), EC 2.7.1.107
   ATP + 1,2-Diisopentadecanoyl-sn-glycerol ⇌ ADP + 1,2-diisopentadecanoyl-sn-glycerol 3-phosphate  (cytosol)
   Genes: HPMDBE_11315

141. isopentadecanoyl-phosphatidate cytidylyltransferase (rxn10223_c0), EC 2.7.7.41
   CTP + 1,2-diisopentadecanoyl-sn-glycerol 3-phosphate → PPi + H+ + CDP-1,2-diisopentadecanoylglycerol  (cytosol)
   Genes: HPMDBE_10820

142. 8-methyl-trans-dec-2-enoyl-ACP:NAD+ oxidoreductase (A-specific) (rxn05435_c0), EC 1.3.1.0
   NADH + H+ + 8-methyl-trans-dec-2-enoyl-ACP → NAD + 8-methyl-decanoyl-ACP  (cytosol)
   Genes: HPMDBE_19260

143. diacylglycerol kinase (n-C18:1) (rxn08300_c0), EC 2.7.1.107
   ATP + 1,2-Diacyl-sn-glycerol dioctadec-11-enoyl ⇌ ADP + 1,2-dioctadec-11-enoyl-sn-glycerol 3-phosphate  (cytosol)
   Genes: HPMDBE_11315

144. CDP-diacylglycerol synthetase (n-C18:1) (rxn08312_c0), EC 2.7.7.41
   CTP + 1,2-dioctadec-11-enoyl-sn-glycerol 3-phosphate → PPi + H+ + CDP-1,2-dioctadec-11-enoylglycerol  (cytosol)
   Genes: HPMDBE_10820

145. diacylglycerol kinase (n-C16:0) (rxn08297_c0), EC 2.7.1.107
   ATP + 1,2-Diacyl-sn-glycerol dihexadecanoyl → ADP + 1,2-dihexadecanoyl-sn-glycerol 3-phosphate  (cytosol)
   Genes: HPMDBE_11315

146. CDP-diacylglycerol synthetase (n-C16:0) (rxn08309_c0), EC 2.7.7.41
   CTP + 1,2-dihexadecanoyl-sn-glycerol 3-phosphate → PPi + H+ + CDP-1,2-dihexadecanoylglycerol  (cytosol)
   Genes: HPMDBE_10820

147. 14-methyl-trans-pentadec-2-enoyl-ACP:NAD+ oxidoreductase (A-specific) (rxn05450_c0), EC 1.3.1.0
   NADH + H+ + 14-methyl-trans-pentadec-2-enoyl-ACP → NAD + 14-methyl-pentadecanoyl-ACP  (cytosol)
   Genes: HPMDBE_19260

148. 4-methyl-3-oxo-pentanoyl-ACP:NADP+ oxidoreductase (rxn05410_c0), EC 1.1.1.0
   NADPH + H+ + 4-methyl-3-oxo-pentanoyl-ACP ⇌ NADP + 4-methyl-3-hydroxy-pentanoyl-ACP  (cytosol)
   Genes: HPMDBE_08940

149. 13-methyl-trans-tetra-dec-2-enoyl-ACP:NAD+ oxidoreductase (A-specific) (rxn05443_c0), EC 1.3.1.0
   NADH + H+ + 13-methyl-trans-tetra-dec-2-enoyl-ACP → NAD + 13-methyl-tetra-decanoyl-ACP  (cytosol)
   Genes: HPMDBE_19260

150. 10-methyl-3-oxo-undecanoyl-ACP:NADP+ oxidoreductase (rxn05422_c0), EC 1.1.1.0
   NADPH + H+ + 10-methyl-3-oxo-undecanoyl-ACP ⇌ NADP + 10-methyl-3-hydroxy-undecanoyl-ACP  (cytosol)
   Genes: HPMDBE_08940

151. 5-methyl-3-oxo-hexanoyl-ACP:NADP+ oxidoreductase (rxn05385_c0), EC 1.1.1.0
   NADPH + H+ + 5-methyl-3-oxo-hexanoyl-ACP ⇌ NADP + 5-methyl-3-hydroxy-hexanoyl-ACP  (cytosol)
   Genes: HPMDBE_08940

152. 5-methyl-3-hydroxy-hexanoyl-ACP hydro-lyase (rxn05386_c0), EC 4.2.1.0
   5-methyl-3-hydroxy-hexanoyl-ACP ⇌ H2O + 5-methyl-trans-hex-2-enoyl-ACP  (cytosol)
   Genes: HPMDBE_12250

153. 5-methyl-trans-hex-2-enoyl-ACP:NAD+ oxidoreductase (A-specific) (rxn05439_c0), EC 1.3.1.0
   NADH + H+ + 5-methyl-trans-hex-2-enoyl-ACP → NAD + 5-methyl-hexanoyl-ACP  (cytosol)
   Genes: HPMDBE_19260

154. isoheptadecanoyl-lipoteichoic acid synthesis (n=24), linked, unsubstituted (rxn10292_c0), EC 2.7.8.12
   24 CDPglycerol + Diglucosyl-1,2 diisoheptadecanoylglycerol ⇌ 24 CMP + 24 H+ + Isoheptadecanoyllipoteichoic acid (n=24), linked, unsubstituted  (cytosol)
   Genes: HPMDBE_21825